Styrene degradation in Alicyclobacillus acidocaldarius (strain Tc-4-1)
Subsystem of Path2Models BMID000000140849, a genome-scale metabolic model of Alicyclobacillus acidocaldarius (strain Tc-4-1). It holds 2 reactions and 4 genes.
The model assigns no subsystems; reactions are grouped by the KEGG pathway of their KEGG reaction, so a group may be only a fragment of its pathway. Arrows are two-way because the pipeline did not curate directions.

1. 2-phenylacetamide amidohydrolase (MNXR706_i), EC 3.5.1.4
   H(+) + H2O + 2-phenylacetamide <=> H(+) + NH4(+) + phenylacetate  (intracellular)
   Genes: TC41_0297 or TC41_0753 or TC41_0903 or TC41_2589

2. R05551 (MNXR55043_i), EC 3.5.1.4, 3.5.1.49
   H2O + acrylamide <=> acrylate + NH4(+)  (intracellular)
   Genes: TC41_0297 or TC41_0753 or TC41_0903 or TC41_2589